Cardiolipin Biosynthesis CL(12:0/i-14:0/i-21:0/i-21:0) (SMP0268254)

Organism: Mus musculus
Category: Metabolite Pathway / Metabolic

Description
Cardiolipin (CL) is an important component of the inner mitochondrial membrane where it constitutes about 20% of the total lipid composition. It is essential for the optimal function of numerous enzymes that are involved in mitochondrial energy metabolism (Wikipedia). Cardiolipin biosynthesis occurs mainly in the mitochondria, but there also exists an alternative synthesis route for CDP-diacylglycerol that takes place in the endoplasmic reticulum. This second route may supplement this pathway. All membrane-localized enzymes are coloured dark green in the image. First, dihydroxyacetone phosphate (or glycerone phosphate) from glycolysis is used by the cytosolic enzyme glycerol-3-phosphate dehydrogenase [NAD(+)] to synthesize sn-glycerol 3-phosphate. Second, the mitochondrial outer membrane enzyme glycerol-3-phosphate acyltransferase esterifies an acyl-group to the sn-1 position of sn-glycerol 3-phosphate to form 1-acyl-sn-glycerol 3-phosphate (lysophosphatidic acid or LPA). Third, the enzyme 1-acyl-sn-glycerol-3-phosphate acyltransferase converts LPA into phosphatidic acid (PA or 1,2-diacyl-sn-glycerol 3-phosphate) by esterifying an acyl-group to the sn-2 position of the glycerol backbone. PA is then transferred to the inner mitochondrial membrane to continue cardiolipin synthesis. Fourth, magnesium-dependent phosphatidate cytidylyltransferase catalyzes the conversion of PA into CDP-diacylglycerol. Fifth, CDP-diacylglycerol--glycerol-3-phosphate 3-phosphatidyltransferase synthesizes phosphatidylglycerophosphate (PGP). Sixth, phosphatidylglycerophosphatase and protein-tyrosine phosphatase dephosphorylates PGP to form phosphatidylglycerol (PG). Last, cardiolipin synthase catalyzes the synthesis of cardiolipin by transferring a phosphatidyl group from a second CDP-diacylglycerol to PG. It requires a divalent metal cation cofactor.

Reactions among these elements
1. Dihydroxyacetone phosphate + NADH => Glycerol 3-phosphate + NAD; catalysed by Glycerol-3-phosphate dehydrogenase [NAD(+)], cytoplasmic (Gpd1)
2. Lauroyl-CoA + Glycerol 3-phosphate => Coenzyme A + LysoPA(12:0/0:0); catalysed by Glycerol-3-phosphate acyltransferase (Gpam), glycerol-3-phosphate acyltransferase

Proteins
Glycerol-3-phosphate dehydrogenase [NAD(+)], cytoplasmic (Gpd1, P13707); Glycerol-3-phosphate dehydrogenase [NAD(+)], cytoplasmic (Gpd1, Q5DTS5); 1-Acyl-sn-glycerol-3-phosphate acyltransferase epsilon (Agpat5, Q9D1E8); 1-acyl-sn-glycerol-3-phosphate acyltransferase epsilon (Agpat5, Q8CGN6); Phosphatidate cytidylyltransferase 2 (Cds2, Q99L43); Phosphatidate cytidylyltransferase 2 (Cds2, Q6NSU1); CDP-diacylglycerol--glycerol-3-phosphate 3-phosphatidyltransferase, mitochondrial (Pgs1, Q8BHF7); CDP-diacylglycerol--glycerol-3-phosphate 3-phosphatidyltransferase, mitochondrial (Pgs1, Q8R4R7); Phosphatidylglycerophosphatase and protein-tyrosine phosphatase 1 (Ptpmt1, Q66GT5); Phosphatidylglycerophosphatase and protein-tyrosine phosphatase 1 (Ptpmt1, Q9D622); Glycerol-3-phosphate acyltransferase; Cardiolipin synthase

Genes in the diagram
Gpam, Crls1

Metabolites
CDP-DG(i-21:0/i-21:0); Coenzyme A; Cytidine monophosphate; Cytidine triphosphate; Dihydroxyacetone phosphate; Glycerol 3-phosphate; Hydrogen Ion; Isotetradecanoyl-CoA; Lauroyl-CoA; LysoPA(12:0/0:0); NAD; NADH; PG(16:0/16:0); Phosphate; Pyrophosphate; Water

References
PMID 3027100, PMID 3755721, PMID 3015943, PMID 1721057, PMID 16682971, PMID 16141072